Transport in Lacticaseibacillus rhamnosus (part 1 of 2)
Subsystem of Lactobacillus rhamnosus strain Lr053 (Tjmoutinho/Lactobacillus), a genome-scale metabolic model of Lacticaseibacillus rhamnosus. It holds 111 reactions and 142 genes.
The model file names no subsystems; reactions are grouped by the subsystem or pathway that their identifiers have in BiGG, VMH, KEGG or MetaCyc, so a group may be only a fragment of its pathway.

- 2 H+ [cytosol] + H2 [cytosol] + Ubiquinone-8 [cytosol] => 2 H+ [extracellular] + Ubiquinol-8 [cytosol]. hydrogenase (ubiquinone-8: 2 protons) (EC 1.18.99.1), encoded by 47715__SBML_DOT`SBML_DOT__peg_._3161 or 47715__SBML_DOT`SBML_DOT__peg_._3235 or 47715__SBML_DOT`SBML_DOT__peg_._784 or 47715__SBML_DOT`SBML_DOT__peg_._785.
- H2O [cytosol] + ATP [cytosol] + L-methionine R-oxide [extracellular] => ADP [cytosol] + Phosphate [cytosol] + H+ [cytosol] + L-methionine R-oxide [cytosol]. L-methionine R-oxide transport via ABC system, encoded by (47715__SBML_DOT`SBML_DOT__peg_._1629 or 47715__SBML_DOT`SBML_DOT__peg_._1632 or 47715__SBML_DOT`SBML_DOT__peg_._2206 or 47715__SBML_DOT`SBML_DOT__peg_._2489) and 47715__SBML_DOT`SBML_DOT__peg_._2485.
- H2O [cytosol] + ATP [cytosol] + Pb [cytosol] => ADP [cytosol] + Phosphate [cytosol] + H+ [cytosol] + Pb [extracellular]. Lead (Pb+2) ABC transporter, encoded by 47715__SBML_DOT`SBML_DOT__peg_._1335 or 47715__SBML_DOT`SBML_DOT__peg_._2802 or 47715__SBML_DOT`SBML_DOT__peg_._2803 or 47715__SBML_DOT`SBML_DOT__peg_._2900 or 47715__SBML_DOT`SBML_DOT__peg_._3410.
- Glycine [extracellular] + H+ [extracellular] <=> Glycine [cytosol] + H+ [cytosol]. glycine transport in/out via proton symport (EC 2.A.3.1.-), encoded by 47715__SBML_DOT`SBML_DOT__peg_._1507 or 47715__SBML_DOT`SBML_DOT__peg_._3102.
- H2O [cytosol] + ATP [cytosol] + L-alanylglycine [extracellular] => ADP [cytosol] + Phosphate [cytosol] + H+ [cytosol] + L-alanylglycine [cytosol]. oligopeptide-transporting ATPase (EC 3.6.3.23, 3.A.1.5.-), encoded by (47715__SBML_DOT`SBML_DOT__peg_._2070 or 47715__SBML_DOT`SBML_DOT__peg_._2244 or 47715__SBML_DOT`SBML_DOT__peg_._2787 or 47715__SBML_DOT`SBML_DOT__peg_._889) or (47715__SBML_DOT`SBML_DOT__peg_._1576 or 47715__SBML_DOT`SBML_DOT__peg_._1587 or 47715__SBML_DOT`SBML_DOT__peg_._1660 or 47715__SBML_DOT`SBML_DOT__peg_._2789) or (47715__SBML_DOT`SBML_DOT__peg_._1574 or 47715__SBML_DOT`SBML_DOT__peg_._2243 or 47715__SBML_DOT`SBML_DOT__peg_._2788 or 47715__SBML_DOT`SBML_DOT__peg_._3537) or (47715__SBML_DOT`SBML_DOT__peg_._1088 or 47715__SBML_DOT`SBML_DOT__peg_._1586 or 47715__SBML_DOT`SBML_DOT__peg_._1638 or 47715__SBML_DOT`SBML_DOT__peg_._1657 or 47715__SBML_DOT`SBML_DOT__peg_._1951 or 47715__SBML_DOT`SBML_DOT__peg_._3619 or 47715__SBML_DOT`SBML_DOT__peg_._401).
- H2O [cytosol] + ATP [cytosol] + ala-L-Thr-L [extracellular] => ADP [cytosol] + Phosphate [cytosol] + H+ [cytosol] + ala-L-Thr-L [cytosol]. Dipeptide transport via ABC system (ala-thr) (EC 3.A.1.5.-), encoded by (47715__SBML_DOT`SBML_DOT__peg_._2070 or 47715__SBML_DOT`SBML_DOT__peg_._2244 or 47715__SBML_DOT`SBML_DOT__peg_._2787 or 47715__SBML_DOT`SBML_DOT__peg_._889) or (47715__SBML_DOT`SBML_DOT__peg_._1576 or 47715__SBML_DOT`SBML_DOT__peg_._1587 or 47715__SBML_DOT`SBML_DOT__peg_._1660 or 47715__SBML_DOT`SBML_DOT__peg_._2789) or (47715__SBML_DOT`SBML_DOT__peg_._1574 or 47715__SBML_DOT`SBML_DOT__peg_._2243 or 47715__SBML_DOT`SBML_DOT__peg_._2788 or 47715__SBML_DOT`SBML_DOT__peg_._3537) or (47715__SBML_DOT`SBML_DOT__peg_._1088 or 47715__SBML_DOT`SBML_DOT__peg_._1586 or 47715__SBML_DOT`SBML_DOT__peg_._1638 or 47715__SBML_DOT`SBML_DOT__peg_._1657 or 47715__SBML_DOT`SBML_DOT__peg_._1951 or 47715__SBML_DOT`SBML_DOT__peg_._3619 or 47715__SBML_DOT`SBML_DOT__peg_._401).
- H2O [cytosol] + ATP [cytosol] + ala-L-glu-L [extracellular] => ADP [cytosol] + Phosphate [cytosol] + H+ [cytosol] + ala-L-glu-L [cytosol]. Dipeptide transport via ABC system (ala-glu) (EC 3.A.1.5.-), encoded by (47715__SBML_DOT`SBML_DOT__peg_._2070 or 47715__SBML_DOT`SBML_DOT__peg_._2244 or 47715__SBML_DOT`SBML_DOT__peg_._2787 or 47715__SBML_DOT`SBML_DOT__peg_._889) or (47715__SBML_DOT`SBML_DOT__peg_._1576 or 47715__SBML_DOT`SBML_DOT__peg_._1587 or 47715__SBML_DOT`SBML_DOT__peg_._1660 or 47715__SBML_DOT`SBML_DOT__peg_._2789) or (47715__SBML_DOT`SBML_DOT__peg_._1574 or 47715__SBML_DOT`SBML_DOT__peg_._2243 or 47715__SBML_DOT`SBML_DOT__peg_._2788 or 47715__SBML_DOT`SBML_DOT__peg_._3537) or (47715__SBML_DOT`SBML_DOT__peg_._1088 or 47715__SBML_DOT`SBML_DOT__peg_._1586 or 47715__SBML_DOT`SBML_DOT__peg_._1638 or 47715__SBML_DOT`SBML_DOT__peg_._1657 or 47715__SBML_DOT`SBML_DOT__peg_._1951 or 47715__SBML_DOT`SBML_DOT__peg_._3619 or 47715__SBML_DOT`SBML_DOT__peg_._401).
- Phosphoenolpyruvate [cytosol] + Salicin [extracellular] <=> Pyruvate [cytosol] + Salicin-6P [cytosol]. salicin transport via PEP:Pyr PTS, encoded by (47715__SBML_DOT`SBML_DOT__peg_._1047 or 47715__SBML_DOT`SBML_DOT__peg_._2149) and (47715__SBML_DOT`SBML_DOT__peg_._1359 or 47715__SBML_DOT`SBML_DOT__peg_._2518 or 47715__SBML_DOT`SBML_DOT__peg_._2786 or 47715__SBML_DOT`SBML_DOT__peg_._28 or 47715__SBML_DOT`SBML_DOT__peg_._2941 or 47715__SBML_DOT`SBML_DOT__peg_._2942 or 47715__SBML_DOT`SBML_DOT__peg_._3538) and (47715__SBML_DOT`SBML_DOT__peg_._1359 or 47715__SBML_DOT`SBML_DOT__peg_._2518 or 47715__SBML_DOT`SBML_DOT__peg_._2786 or 47715__SBML_DOT`SBML_DOT__peg_._28 or 47715__SBML_DOT`SBML_DOT__peg_._2941 or 47715__SBML_DOT`SBML_DOT__peg_._2942 or 47715__SBML_DOT`SBML_DOT__peg_._3538) and (47715__SBML_DOT`SBML_DOT__peg_._1359 or 47715__SBML_DOT`SBML_DOT__peg_._2518 or 47715__SBML_DOT`SBML_DOT__peg_._2786 or 47715__SBML_DOT`SBML_DOT__peg_._28 or 47715__SBML_DOT`SBML_DOT__peg_._2941 or 47715__SBML_DOT`SBML_DOT__peg_._2942 or 47715__SBML_DOT`SBML_DOT__peg_._3538).
- Phosphoenolpyruvate [cytosol] + GLUM [extracellular] <=> Pyruvate [cytosol] + D-Glucosamine phosphate [cytosol]. D-glucosamine transport via PEP:Pyr PTS, encoded by 47715__SBML_DOT`SBML_DOT__peg_._1047 or 47715__SBML_DOT`SBML_DOT__peg_._2149.
- Phosphoenolpyruvate [cytosol] + D-Fructose [extracellular] <=> Pyruvate [cytosol] + D-fructose-1-phosphate [cytosol]. D-fructose transport via PEP:Pyr PTS, encoded by (47715__SBML_DOT`SBML_DOT__peg_._1047 or 47715__SBML_DOT`SBML_DOT__peg_._2149) and (47715__SBML_DOT`SBML_DOT__peg_._12 or 47715__SBML_DOT`SBML_DOT__peg_._3149 or 47715__SBML_DOT`SBML_DOT__peg_._905) and (47715__SBML_DOT`SBML_DOT__peg_._12 or 47715__SBML_DOT`SBML_DOT__peg_._3149 or 47715__SBML_DOT`SBML_DOT__peg_._905) and (47715__SBML_DOT`SBML_DOT__peg_._3149 or 47715__SBML_DOT`SBML_DOT__peg_._905).
- Phosphoenolpyruvate [cytosol] + D-Mannitol [extracellular] <=> Pyruvate [cytosol] + D-mannitol-1-phosphate [cytosol]. mannitol transport via PEP:Pyr PTS, encoded by (47715__SBML_DOT`SBML_DOT__peg_._1047 or 47715__SBML_DOT`SBML_DOT__peg_._2149) and (47715__SBML_DOT`SBML_DOT__peg_._354 or 47715__SBML_DOT`SBML_DOT__peg_._723) and (47715__SBML_DOT`SBML_DOT__peg_._354 or 47715__SBML_DOT`SBML_DOT__peg_._723) and 47715__SBML_DOT`SBML_DOT__peg_._356.
- Phosphoenolpyruvate [cytosol] + Maltose [extracellular] <=> Pyruvate [cytosol] + maltose-6-phosphate [cytosol]. maltose transport via PEP:Pyr PTS, encoded by (47715__SBML_DOT`SBML_DOT__peg_._1047 or 47715__SBML_DOT`SBML_DOT__peg_._2149) and (47715__SBML_DOT`SBML_DOT__peg_._17 or 47715__SBML_DOT`SBML_DOT__peg_._491) and (47715__SBML_DOT`SBML_DOT__peg_._17 or 47715__SBML_DOT`SBML_DOT__peg_._491).
- Phosphoenolpyruvate [cytosol] + Sucrose [extracellular] <=> Pyruvate [cytosol] + 6-Phosphosucrose [cytosol]. sucrose transport via PEP:Pyr PTS, encoded by (47715__SBML_DOT`SBML_DOT__peg_._1047 or 47715__SBML_DOT`SBML_DOT__peg_._2149) and 47715__SBML_DOT`SBML_DOT__peg_._3693 and 47715__SBML_DOT`SBML_DOT__peg_._3693.
- Phosphoenolpyruvate [cytosol] + Dulcose [extracellular] <=> Pyruvate [cytosol] + Galactitol 1-phosphate [cytosol]. Galactitol transport via PEP:Pyr PTS, encoded by (47715__SBML_DOT`SBML_DOT__peg_._1047 or 47715__SBML_DOT`SBML_DOT__peg_._2149) and (47715__SBML_DOT`SBML_DOT__peg_._1095 or 47715__SBML_DOT`SBML_DOT__peg_._71).
- Phosphoenolpyruvate [cytosol] + N-Acetyl-D-glucosamine [extracellular] <=> Pyruvate [cytosol] + N-Acetyl-D-glucosamine 6-phosphate [cytosol]. N-Acetyl-D-glucosamine transport via PEP:Pyr PTS, encoded by 47715__SBML_DOT`SBML_DOT__peg_._1047 or 47715__SBML_DOT`SBML_DOT__peg_._2149.
- Phosphoenolpyruvate [cytosol] + Ursin [extracellular] <=> Pyruvate [cytosol] + Arbutin-6P [cytosol]. arbutin transport via PEP:Pyr PTS, encoded by (47715__SBML_DOT`SBML_DOT__peg_._1047 or 47715__SBML_DOT`SBML_DOT__peg_._2149) and (47715__SBML_DOT`SBML_DOT__peg_._1359 or 47715__SBML_DOT`SBML_DOT__peg_._2518 or 47715__SBML_DOT`SBML_DOT__peg_._2786 or 47715__SBML_DOT`SBML_DOT__peg_._28 or 47715__SBML_DOT`SBML_DOT__peg_._2941 or 47715__SBML_DOT`SBML_DOT__peg_._2942 or 47715__SBML_DOT`SBML_DOT__peg_._3538) and (47715__SBML_DOT`SBML_DOT__peg_._1359 or 47715__SBML_DOT`SBML_DOT__peg_._2518 or 47715__SBML_DOT`SBML_DOT__peg_._2786 or 47715__SBML_DOT`SBML_DOT__peg_._28 or 47715__SBML_DOT`SBML_DOT__peg_._2941 or 47715__SBML_DOT`SBML_DOT__peg_._2942 or 47715__SBML_DOT`SBML_DOT__peg_._3538) and (47715__SBML_DOT`SBML_DOT__peg_._1359 or 47715__SBML_DOT`SBML_DOT__peg_._2518 or 47715__SBML_DOT`SBML_DOT__peg_._2786 or 47715__SBML_DOT`SBML_DOT__peg_._28 or 47715__SBML_DOT`SBML_DOT__peg_._2941 or 47715__SBML_DOT`SBML_DOT__peg_._2942 or 47715__SBML_DOT`SBML_DOT__peg_._3538).
- Phosphoenolpyruvate [cytosol] + LACT [extracellular] <=> Pyruvate [cytosol] + Lactose-6-phosphate [cytosol]. Lactose transport via PEP:Pyr PTS, encoded by (47715__SBML_DOT`SBML_DOT__peg_._3703 or 47715__SBML_DOT`SBML_DOT__peg_._755 or 47715__SBML_DOT`SBML_DOT__peg_._972) or (47715__SBML_DOT`SBML_DOT__peg_._1626 or 47715__SBML_DOT`SBML_DOT__peg_._757) or (47715__SBML_DOT`SBML_DOT__peg_._3703 or 47715__SBML_DOT`SBML_DOT__peg_._755 or 47715__SBML_DOT`SBML_DOT__peg_._972).
- Phosphoenolpyruvate [cytosol] + Sorbitol [extracellular] <=> Pyruvate [cytosol] + Sorbitol 6-phosphate [cytosol]. D-sorbitol transport via PEP:Pyr PTS, encoded by (47715__SBML_DOT`SBML_DOT__peg_._1047 or 47715__SBML_DOT`SBML_DOT__peg_._2149) and 47715__SBML_DOT`SBML_DOT__peg_._2300 and 47715__SBML_DOT`SBML_DOT__peg_._2302.
- Phosphoenolpyruvate [cytosol] + D-Mannose [extracellular] <=> Pyruvate [cytosol] + D-mannose-6-phosphate [cytosol]. D-mannose transport via PEP:Pyr PTS, encoded by 47715__SBML_DOT`SBML_DOT__peg_._1179 or ((47715__SBML_DOT`SBML_DOT__peg_._1012 or 47715__SBML_DOT`SBML_DOT__peg_._1177) and (47715__SBML_DOT`SBML_DOT__peg_._1047 or 47715__SBML_DOT`SBML_DOT__peg_._2149) and 47715__SBML_DOT`SBML_DOT__peg_._1177 and 47715__SBML_DOT`SBML_DOT__peg_._1178).
- D-Glucose [extracellular] + Phosphoenolpyruvate [cytosol] <=> Pyruvate [cytosol] + D-glucose-6-phosphate [cytosol]. D-glucose transport via PEP:Pyr PTS, encoded by (47715__SBML_DOT`SBML_DOT__peg_._1047 or 47715__SBML_DOT`SBML_DOT__peg_._2149) or ((47715__SBML_DOT`SBML_DOT__peg_._17 or 47715__SBML_DOT`SBML_DOT__peg_._491) and (47715__SBML_DOT`SBML_DOT__peg_._17 or 47715__SBML_DOT`SBML_DOT__peg_._491)).
- Phosphoenolpyruvate [cytosol] + TRHL [extracellular] <=> Pyruvate [cytosol] + Trehalose 6-phosphate [cytosol]. trehalose transport via PEP:Pyr PTS, encoded by (47715__SBML_DOT`SBML_DOT__peg_._1047 or 47715__SBML_DOT`SBML_DOT__peg_._2149) and (47715__SBML_DOT`SBML_DOT__peg_._1692 or 47715__SBML_DOT`SBML_DOT__peg_._3134) and (47715__SBML_DOT`SBML_DOT__peg_._1692 or 47715__SBML_DOT`SBML_DOT__peg_._3134).
- Phosphoenolpyruvate [cytosol] + CELB [extracellular] <=> Pyruvate [cytosol] + cellobiose 6-phoshate [cytosol]. cellobiose transport via PEP:Pyr PTS, encoded by ((47715__SBML_DOT`SBML_DOT__peg_._2602 or 47715__SBML_DOT`SBML_DOT__peg_._544 or 47715__SBML_DOT`SBML_DOT__peg_._95) and (47715__SBML_DOT`SBML_DOT__peg_._2807 or 47715__SBML_DOT`SBML_DOT__peg_._547 or 47715__SBML_DOT`SBML_DOT__peg_._93)) or (47715__SBML_DOT`SBML_DOT__peg_._1318 or 47715__SBML_DOT`SBML_DOT__peg_._545 or 47715__SBML_DOT`SBML_DOT__peg_._96).
- H2O [cytosol] + ATP [cytosol] + Cd2+ [cytosol] => ADP [cytosol] + Phosphate [cytosol] + H+ [cytosol] + Cd2+ [extracellular]. Cadmium-translocating P-type ATPase (EC 3.6.3.3, 3.6.3.46, 3.A.3.-.-), encoded by 47715__SBML_DOT`SBML_DOT__peg_._1335 or 47715__SBML_DOT`SBML_DOT__peg_._2802 or 47715__SBML_DOT`SBML_DOT__peg_._2803 or 47715__SBML_DOT`SBML_DOT__peg_._2900 or 47715__SBML_DOT`SBML_DOT__peg_._3410.
- H2O [cytosol] + ATP [cytosol] + Glycerol-3-phosphate [extracellular] => ADP [cytosol] + Phosphate [cytosol] + H+ [cytosol] + Glycerol-3-phosphate [cytosol]. ATP phosphohydrolase (glycerol-3-phosphate-importing) (EC 3.6.3.20, 7.6.2.j), encoded by 47715__SBML_DOT`SBML_DOT__peg_._1052 or 47715__SBML_DOT`SBML_DOT__peg_._1050 or 47715__SBML_DOT`SBML_DOT__peg_._1051.
- H2O [cytosol] => H2O [extracellular]. H2Ot5, no gene assigned.
- H2O [cytosol] + ATP [cytosol] + Cys-Gly [extracellular] => ADP [cytosol] + Phosphate [cytosol] + H+ [cytosol] + Cys-Gly [cytosol]. oligopeptide-transporting ATPase (EC 3.6.3.23, 3.A.1.5.-), encoded by (47715__SBML_DOT`SBML_DOT__peg_._2070 or 47715__SBML_DOT`SBML_DOT__peg_._2244 or 47715__SBML_DOT`SBML_DOT__peg_._2787 or 47715__SBML_DOT`SBML_DOT__peg_._889) or (47715__SBML_DOT`SBML_DOT__peg_._1576 or 47715__SBML_DOT`SBML_DOT__peg_._1587 or 47715__SBML_DOT`SBML_DOT__peg_._1660 or 47715__SBML_DOT`SBML_DOT__peg_._2789) or (47715__SBML_DOT`SBML_DOT__peg_._1574 or 47715__SBML_DOT`SBML_DOT__peg_._2243 or 47715__SBML_DOT`SBML_DOT__peg_._2788 or 47715__SBML_DOT`SBML_DOT__peg_._3537) or (47715__SBML_DOT`SBML_DOT__peg_._1088 or 47715__SBML_DOT`SBML_DOT__peg_._1586 or 47715__SBML_DOT`SBML_DOT__peg_._1638 or 47715__SBML_DOT`SBML_DOT__peg_._1657 or 47715__SBML_DOT`SBML_DOT__peg_._1951 or 47715__SBML_DOT`SBML_DOT__peg_._3619 or 47715__SBML_DOT`SBML_DOT__peg_._401).
- H+ [extracellular] + GLCN [extracellular] <=> H+ [cytosol] + GLCN [cytosol]. D-gluconate transport via proton symport, reversible, encoded by 47715__SBML_DOT`SBML_DOT__peg_._2084.
- NH3 [extracellular] <=> NH3 [cytosol]. Ammonia transport via diffusion, encoded by 47715__SBML_DOT`SBML_DOT__peg_._2842 or 47715__SBML_DOT`SBML_DOT__peg_._832.
- H2O [cytosol] + ATP [cytosol] + hexanesulfonate [extracellular] => ADP [cytosol] + Phosphate [cytosol] + H+ [cytosol] + hexanesulfonate [cytosol]. hexanesulfonate transport via ABC system, encoded by 47715__SBML_DOT`SBML_DOT__peg_._2664 or 47715__SBML_DOT`SBML_DOT__peg_._652.
- H2O [cytosol] + ATP [cytosol] + Fe2+ [extracellular] => ADP [cytosol] + Phosphate [cytosol] + H+ [cytosol] + Fe2+ [cytosol]. iron (II) transport via ABC system, encoded by 47715__SBML_DOT`SBML_DOT__peg_._2642 or 47715__SBML_DOT`SBML_DOT__peg_._3653 or 47715__SBML_DOT`SBML_DOT__peg_._3664.
- H2O [cytosol] + ATP [cytosol] + Gly-Met [extracellular] => ADP [cytosol] + Phosphate [cytosol] + H+ [cytosol] + Gly-Met [cytosol]. oligopeptide-transporting ATPase (EC 3.6.3.23, 3.A.1.5.-), encoded by (47715__SBML_DOT`SBML_DOT__peg_._2070 or 47715__SBML_DOT`SBML_DOT__peg_._2244 or 47715__SBML_DOT`SBML_DOT__peg_._2787 or 47715__SBML_DOT`SBML_DOT__peg_._889) or (47715__SBML_DOT`SBML_DOT__peg_._1576 or 47715__SBML_DOT`SBML_DOT__peg_._1587 or 47715__SBML_DOT`SBML_DOT__peg_._1660 or 47715__SBML_DOT`SBML_DOT__peg_._2789) or (47715__SBML_DOT`SBML_DOT__peg_._1574 or 47715__SBML_DOT`SBML_DOT__peg_._2243 or 47715__SBML_DOT`SBML_DOT__peg_._2788 or 47715__SBML_DOT`SBML_DOT__peg_._3537) or (47715__SBML_DOT`SBML_DOT__peg_._1088 or 47715__SBML_DOT`SBML_DOT__peg_._1586 or 47715__SBML_DOT`SBML_DOT__peg_._1638 or 47715__SBML_DOT`SBML_DOT__peg_._1657 or 47715__SBML_DOT`SBML_DOT__peg_._1951 or 47715__SBML_DOT`SBML_DOT__peg_._3619 or 47715__SBML_DOT`SBML_DOT__peg_._401).
- H2O [cytosol] + ATP [cytosol] + Phosphate [extracellular] <=> ADP [cytosol] + 2 Phosphate [cytosol] + H+ [cytosol]. phosphate-transporting ATPase (EC 3.6.3.27, 3.A.1.7.-, 7.3.2.1), encoded by (47715__SBML_DOT`SBML_DOT__peg_._2551 or 47715__SBML_DOT`SBML_DOT__peg_._3020 or 47715__SBML_DOT`SBML_DOT__peg_._3242) and (47715__SBML_DOT`SBML_DOT__peg_._2553 or 47715__SBML_DOT`SBML_DOT__peg_._3492) and (47715__SBML_DOT`SBML_DOT__peg_._2617 or 47715__SBML_DOT`SBML_DOT__peg_._2618 or 47715__SBML_DOT`SBML_DOT__peg_._3493) and 47715__SBML_DOT`SBML_DOT__peg_._2552.
- H2O [cytosol] + ATP [cytosol] + L-Methionine [extracellular] => ADP [cytosol] + Phosphate [cytosol] + L-Methionine [cytosol] + H+ [cytosol]. nonpolar-amino-acid-transporting ATPase (EC 3.6.3.22), encoded by (47715__SBML_DOT`SBML_DOT__peg_._1629 or 47715__SBML_DOT`SBML_DOT__peg_._1632 or 47715__SBML_DOT`SBML_DOT__peg_._2206 or 47715__SBML_DOT`SBML_DOT__peg_._2489) and 47715__SBML_DOT`SBML_DOT__peg_._2485.
- 0.5 O2 [cytosol] + 2.5 H+ [cytosol] + Ubiquinol-8 [cytosol] => H2O [cytosol] + 2.5 H+ [extracellular] + Ubiquinone-8 [cytosol]. cytochrome oxidase bo3 (ubiquinol-8: 2.5 protons), encoded by ((47715__SBML_DOT`SBML_DOT__peg_._2856 or 47715__SBML_DOT`SBML_DOT__peg_._3162 or 47715__SBML_DOT`SBML_DOT__peg_._784 or 47715__SBML_DOT`SBML_DOT__peg_._785) and (47715__SBML_DOT`SBML_DOT__peg_._3161 or 47715__SBML_DOT`SBML_DOT__peg_._3235 or 47715__SBML_DOT`SBML_DOT__peg_._784 or 47715__SBML_DOT`SBML_DOT__peg_._785)) or 47715__SBML_DOT`SBML_DOT__peg_._1156.
- H2O [cytosol] + ATP [cytosol] + Choline sulfate [extracellular] => ADP [cytosol] + Phosphate [cytosol] + H+ [cytosol] + Choline sulfate [cytosol]. Choline ABC transport, encoded by 47715__SBML_DOT`SBML_DOT__peg_._1353.
- H2O [cytosol] + ATP [cytosol] + Zn2+ [extracellular] => ADP [cytosol] + Phosphate [cytosol] + Zn2+ [cytosol] + H+ [cytosol]. zinc transport via ABC system (EC 3.A.1.15.-, 7.2.2.s), encoded by 47715__SBML_DOT`SBML_DOT__peg_._2086.
- H2O [cytosol] + ATP [cytosol] + Choline [extracellular] => ADP [cytosol] + Phosphate [cytosol] + H+ [cytosol] + Choline [cytosol]. choline transport via ABC system, encoded by 47715__SBML_DOT`SBML_DOT__peg_._1353.
- H2O [cytosol] + ATP [cytosol] + ala-L-asp-L [extracellular] => ADP [cytosol] + Phosphate [cytosol] + H+ [cytosol] + ala-L-asp-L [cytosol]. oligopeptide-transporting ATPase (EC 3.6.3.23, 3.A.1.5.-), encoded by (47715__SBML_DOT`SBML_DOT__peg_._2070 or 47715__SBML_DOT`SBML_DOT__peg_._2244 or 47715__SBML_DOT`SBML_DOT__peg_._2787 or 47715__SBML_DOT`SBML_DOT__peg_._889) or (47715__SBML_DOT`SBML_DOT__peg_._1576 or 47715__SBML_DOT`SBML_DOT__peg_._1587 or 47715__SBML_DOT`SBML_DOT__peg_._1660 or 47715__SBML_DOT`SBML_DOT__peg_._2789) or (47715__SBML_DOT`SBML_DOT__peg_._1574 or 47715__SBML_DOT`SBML_DOT__peg_._2243 or 47715__SBML_DOT`SBML_DOT__peg_._2788 or 47715__SBML_DOT`SBML_DOT__peg_._3537) or (47715__SBML_DOT`SBML_DOT__peg_._1088 or 47715__SBML_DOT`SBML_DOT__peg_._1586 or 47715__SBML_DOT`SBML_DOT__peg_._1638 or 47715__SBML_DOT`SBML_DOT__peg_._1657 or 47715__SBML_DOT`SBML_DOT__peg_._1951 or 47715__SBML_DOT`SBML_DOT__peg_._3619 or 47715__SBML_DOT`SBML_DOT__peg_._401).
- H+ [extracellular] + Melibiose [extracellular] <=> H+ [cytosol] + Melibiose [cytosol]. melibiose transport in via symport, encoded by 47715__SBML_DOT`SBML_DOT__peg_._1286.
- H2O [cytosol] + ATP [cytosol] + ethanesulfonate [extracellular] => ADP [cytosol] + Phosphate [cytosol] + H+ [cytosol] + ethanesulfonate [cytosol]. ethanesulfonate transport via ABC system, encoded by 47715__SBML_DOT`SBML_DOT__peg_._2664 or 47715__SBML_DOT`SBML_DOT__peg_._652.
- H2O [cytosol] + ATP [cytosol] + Taurine [extracellular] => ADP [cytosol] + Phosphate [cytosol] + H+ [cytosol] + Taurine [cytosol]. ATP phosphohydrolase (taurine-importing) (EC 3.6.3.36, 3.A.1.17.-), encoded by 47715__SBML_DOT`SBML_DOT__peg_._2664 or 47715__SBML_DOT`SBML_DOT__peg_._652.
- H2O [cytosol] + ATP [cytosol] + Gly-Phe [extracellular] => ADP [cytosol] + Phosphate [cytosol] + H+ [cytosol] + Gly-Phe [cytosol]. Gly-Phe ABC transporters (EC 3.A.1.5.-), encoded by (47715__SBML_DOT`SBML_DOT__peg_._2070 or 47715__SBML_DOT`SBML_DOT__peg_._2244 or 47715__SBML_DOT`SBML_DOT__peg_._2787 or 47715__SBML_DOT`SBML_DOT__peg_._889) or (47715__SBML_DOT`SBML_DOT__peg_._1576 or 47715__SBML_DOT`SBML_DOT__peg_._1587 or 47715__SBML_DOT`SBML_DOT__peg_._1660 or 47715__SBML_DOT`SBML_DOT__peg_._2789) or (47715__SBML_DOT`SBML_DOT__peg_._1574 or 47715__SBML_DOT`SBML_DOT__peg_._2243 or 47715__SBML_DOT`SBML_DOT__peg_._2788 or 47715__SBML_DOT`SBML_DOT__peg_._3537) or (47715__SBML_DOT`SBML_DOT__peg_._1088 or 47715__SBML_DOT`SBML_DOT__peg_._1586 or 47715__SBML_DOT`SBML_DOT__peg_._1638 or 47715__SBML_DOT`SBML_DOT__peg_._1657 or 47715__SBML_DOT`SBML_DOT__peg_._1951 or 47715__SBML_DOT`SBML_DOT__peg_._3619 or 47715__SBML_DOT`SBML_DOT__peg_._401).
- H+ [extracellular] + D-Serine [extracellular] <=> H+ [cytosol] + D-Serine [cytosol]. D-serine transport via proton symport (EC 2.A.3.1.-), encoded by 47715__SBML_DOT`SBML_DOT__peg_._1507 or 47715__SBML_DOT`SBML_DOT__peg_._3102.
- L-Serine [extracellular] + H+ [extracellular] <=> L-Serine [cytosol] + H+ [cytosol]. SERt2 (EC 2.A.42.-.-), encoded by 47715__SBML_DOT`SBML_DOT__peg_._1507 or 47715__SBML_DOT`SBML_DOT__peg_._3102.
- H+ [extracellular] + Xylose [extracellular] <=> H+ [cytosol] + Xylose [cytosol]. D-xylose transport in via proton symport, encoded by 47715__SBML_DOT`SBML_DOT__peg_._1967.
- H2O [cytosol] + ATP [cytosol] + D-Methionine [extracellular] => ADP [cytosol] + Phosphate [cytosol] + H+ [cytosol] + D-Methionine [cytosol]. D-methionine transport via ABC system (EC 7.4.2.j), encoded by (47715__SBML_DOT`SBML_DOT__peg_._1629 or 47715__SBML_DOT`SBML_DOT__peg_._1632 or 47715__SBML_DOT`SBML_DOT__peg_._2206 or 47715__SBML_DOT`SBML_DOT__peg_._2489) and 47715__SBML_DOT`SBML_DOT__peg_._2485.
- H2O [cytosol] + ATP [cytosol] + Butyro-betaine [extracellular] => ADP [cytosol] + Phosphate [cytosol] + H+ [cytosol] + Butyro-betaine [cytosol]. Butyro-betaine ABC transport, encoded by (47715__SBML_DOT`SBML_DOT__peg_._1258 or 47715__SBML_DOT`SBML_DOT__peg_._751) and (47715__SBML_DOT`SBML_DOT__peg_._1259 or 47715__SBML_DOT`SBML_DOT__peg_._749 or 47715__SBML_DOT`SBML_DOT__peg_._750) and (47715__SBML_DOT`SBML_DOT__peg_._3437 or 47715__SBML_DOT`SBML_DOT__peg_._751).
- H2O [cytosol] + ATP [cytosol] + Gly-Cys [extracellular] => ADP [cytosol] + Phosphate [cytosol] + H+ [cytosol] + Gly-Cys [cytosol]. Gly-Cys ABC transporters (EC 3.A.1.5.-), encoded by (47715__SBML_DOT`SBML_DOT__peg_._2070 or 47715__SBML_DOT`SBML_DOT__peg_._2244 or 47715__SBML_DOT`SBML_DOT__peg_._2787 or 47715__SBML_DOT`SBML_DOT__peg_._889) or (47715__SBML_DOT`SBML_DOT__peg_._1576 or 47715__SBML_DOT`SBML_DOT__peg_._1587 or 47715__SBML_DOT`SBML_DOT__peg_._1660 or 47715__SBML_DOT`SBML_DOT__peg_._2789) or (47715__SBML_DOT`SBML_DOT__peg_._1574 or 47715__SBML_DOT`SBML_DOT__peg_._2243 or 47715__SBML_DOT`SBML_DOT__peg_._2788 or 47715__SBML_DOT`SBML_DOT__peg_._3537) or (47715__SBML_DOT`SBML_DOT__peg_._1088 or 47715__SBML_DOT`SBML_DOT__peg_._1586 or 47715__SBML_DOT`SBML_DOT__peg_._1638 or 47715__SBML_DOT`SBML_DOT__peg_._1657 or 47715__SBML_DOT`SBML_DOT__peg_._1951 or 47715__SBML_DOT`SBML_DOT__peg_._3619 or 47715__SBML_DOT`SBML_DOT__peg_._401).
- H+ [extracellular] + XAN [extracellular] <=> H+ [cytosol] + XAN [cytosol]. Xanthine ion-coupled transport (EC 2.A.40.-.-), encoded by 47715__SBML_DOT`SBML_DOT__peg_._1117.
- H2O [cytosol] + ATP [cytosol] + Gly-Gln [extracellular] => ADP [cytosol] + Phosphate [cytosol] + H+ [cytosol] + Gly-Gln [cytosol]. oligopeptide-transporting ATPase (EC 3.6.3.23, 3.A.1.5.-), encoded by (47715__SBML_DOT`SBML_DOT__peg_._2070 or 47715__SBML_DOT`SBML_DOT__peg_._2244 or 47715__SBML_DOT`SBML_DOT__peg_._2787 or 47715__SBML_DOT`SBML_DOT__peg_._889) or (47715__SBML_DOT`SBML_DOT__peg_._1576 or 47715__SBML_DOT`SBML_DOT__peg_._1587 or 47715__SBML_DOT`SBML_DOT__peg_._1660 or 47715__SBML_DOT`SBML_DOT__peg_._2789) or (47715__SBML_DOT`SBML_DOT__peg_._1574 or 47715__SBML_DOT`SBML_DOT__peg_._2243 or 47715__SBML_DOT`SBML_DOT__peg_._2788 or 47715__SBML_DOT`SBML_DOT__peg_._3537) or (47715__SBML_DOT`SBML_DOT__peg_._1088 or 47715__SBML_DOT`SBML_DOT__peg_._1586 or 47715__SBML_DOT`SBML_DOT__peg_._1638 or 47715__SBML_DOT`SBML_DOT__peg_._1657 or 47715__SBML_DOT`SBML_DOT__peg_._1951 or 47715__SBML_DOT`SBML_DOT__peg_._3619 or 47715__SBML_DOT`SBML_DOT__peg_._401).